KBase model GCF_001443605.1: Carotenoid biosynthesis
Organism: Salinivirga cyanobacteriivorans
3 reactions and 1 gene.
The model file names no subsystems; reactions are grouped by the subsystem or pathway that their identifiers have in BiGG, VMH, KEGG or MetaCyc, so a group may be only a fragment of its pathway.

- 2 Geranylgeranyl diphosphate -> PPi + H+ + Prephytoene diphosphate in the cytosol. Geranylgeranyl-diphosphate:geranylgeranyl-diphosphate geranylgeranyltransferase (EC 2.5.1.32, 2.5.1.99), encoded by L21SP5_RS05465.
- Prephytoene diphosphate -> PPi + H+ + 15-cis-Phytoene in the cytosol. prephytoene diphosphate:geranylgeranyl-diphosphate geranylgeranyltransferase (EC 2.5.1.32), encoded by L21SP5_RS05465.
- Prephytoene diphosphate -> PPi + H+ + Phytoene in the cytosol. prephytoene diphosphate:geranylgeranyl-diphosphate geranylgeranyltransferase (EC 2.5.1.32), encoded by L21SP5_RS05465.